# Degradation of aromatic compounds - Rickettsia typhi TH1527
KEGG pathway rtt01220
Organism: Rickettsia typhi TH1527 (Prokaryotes > Bacteria > Alphaproteobacteria > Rickettsia)
Genes are placed on KEGG's reference pathway by orthology. The organism may not use every step.
Class: Pathway map

Reactions
* 3,4-Dihydroxybenzoate => 3-Carboxy-cis,cis-muconate. 3,4-Dihydroxybenzoate + Oxygen <=> 3-Carboxy-cis,cis-muconate (R01631, EC 1.13.11.3). Catalysed by protocatechuate 3,4-dioxygenase, beta subunit: RTTH1527_01875.
* Phenol => 4-Hydroxybenzoate. 4-Hydroxybenzoate <=> Phenol + CO2 (R01238, EC 4.1.1.61). Catalysed by flavin prenyltransferase: RTTH1527_02565.
